A KEGG organism pathway
Organism: Ancylobacter sp. TS-1 (Prokaryotes > Bacteria > Alphaproteobacteria > Ancylobacter)
Genes are placed on KEGG's reference pathway by orthology. The organism may not use every step.

## Reaction sequence 1
1) Pyruvate => (S)-2-Acetolactate. (S)-2-Acetolactate + CO2 <=> 2 Pyruvate (R00226, EC 2.2.1.6). Catalysed by acetolactate synthase I/II/III large subunit: GBB76_16495, GBB76_18570; acetolactate synthase I/III small subunit: ilvN (GBB76_16500).
2) (S)-2-Acetolactate <=> 3-Hydroxy-3-methyl-2-oxobutanoic acid (R05071, EC 1.1.1.86). Catalysed by ketol-acid reductoisomerase: ilvC (GBB76_16515).
3) 3-Hydroxy-3-methyl-2-oxobutanoic acid => (R)-2,3-Dihydroxy-3-methylbutanoate. (R)-2,3-Dihydroxy-3-methylbutanoate + NADP+ <=> 3-Hydroxy-3-methyl-2-oxobutanoic acid + NADPH + H+ (R04440, EC 1.1.1.86). Catalysed by ketol-acid reductoisomerase: ilvC.
- Alternative to steps 2-3: (S)-2-Acetolactate => (R)-2,3-Dihydroxy-3-methylbutanoate. (R)-2,3-Dihydroxy-3-methylbutanoate + NADP+ <=> (S)-2-Acetolactate + NADPH + H+ (R04439, EC 1.1.1.86). Catalysed by ketol-acid reductoisomerase: ilvC.
4) (R)-2,3-Dihydroxy-3-methylbutanoate => 3-Methyl-2-oxobutanoic acid. (R)-2,3-Dihydroxy-3-methylbutanoate <=> 3-Methyl-2-oxobutanoic acid + H2O (R04441, EC 4.2.1.9). Catalysed by dihydroxy-acid dehydratase: ilvD (GBB76_05065), ilvD (GBB76_06765).
5) 3-Methyl-2-oxobutanoic acid <=> L-Valine. L-Valine + 2-Oxoglutarate <=> 3-Methyl-2-oxobutanoic acid + L-Glutamate (R01214, EC 2.6.1.42). Catalysed by branched-chain amino acid aminotransferase: GBB76_00315, GBB76_06290, GBB76_07020.
6) New starting compound: 2-Oxobutanoate => (S)-2-Aceto-2-hydroxybutanoate. Pyruvate + 2-Oxobutanoate <=> (S)-2-Aceto-2-hydroxybutanoate + CO2 (R08648, EC 2.2.1.6). Catalysed by acetolactate synthase I/II/III large subunit: GBB76_16495, GBB76_18570; acetolactate synthase I/III small subunit: ilvN.
7) (S)-2-Aceto-2-hydroxybutanoate <=> (R)-3-Hydroxy-3-methyl-2-oxopentanoate (R05069, EC 1.1.1.86). Catalysed by ketol-acid reductoisomerase: ilvC.
8) (R)-3-Hydroxy-3-methyl-2-oxopentanoate => (R)-2,3-Dihydroxy-3-methylpentanoate. (R)-2,3-Dihydroxy-3-methylpentanoate + NADP+ <=> (R)-3-Hydroxy-3-methyl-2-oxopentanoate + NADPH + H+ (R05068, EC 1.1.1.86). Catalysed by ketol-acid reductoisomerase: ilvC.
9) (R)-2,3-Dihydroxy-3-methylpentanoate => (S)-3-Methyl-2-oxopentanoic acid. (R)-2,3-Dihydroxy-3-methylpentanoate <=> (S)-3-Methyl-2-oxopentanoic acid + H2O (R05070, EC 4.2.1.9). Catalysed by dihydroxy-acid dehydratase: ilvD.
10) (S)-3-Methyl-2-oxopentanoic acid <=> L-Isoleucine. L-Isoleucine + 2-Oxoglutarate <=> (S)-3-Methyl-2-oxopentanoic acid + L-Glutamate (R02199, EC 2.6.1.42). Catalysed by branched-chain amino acid aminotransferase: GBB76_00315, GBB76_06290, GBB76_07020.

## Reaction sequence 2
1) Oxaloacetate + Acetyl-CoA => Citrate. Citrate + CoA <=> Acetyl-CoA + H2O + Oxaloacetate (R00351, EC 2.3.3.1). Catalysed by citrate synthase: gltA (GBB76_04730).
2) Citrate => Isocitrate. Citrate <=> cis-Aconitate + H2O (R01325, EC 4.2.1.3). Catalysed by aconitate hydratase: acnA (GBB76_11525). Then: Isocitrate <=> cis-Aconitate + H2O (R01900, EC 4.2.1.3). Catalysed by aconitate hydratase: acnA. Alternatively: Citrate <=> Isocitrate (R01324, EC 4.2.1.3). Catalysed by aconitate hydratase: acnA.
3) Isocitrate => 2-Oxoglutarate. Isocitrate + NADP+ <=> Oxalosuccinate + NADPH + H+ (R01899, EC 1.1.1.42). Catalysed by isocitrate dehydrogenase: GBB76_05680, GBB76_18120. Then: Oxalosuccinate <=> 2-Oxoglutarate + CO2 (R00268, EC 1.1.1.42). Catalysed by isocitrate dehydrogenase: GBB76_05680, GBB76_18120. Alternatively: Isocitrate + NADP+ <=> 2-Oxoglutarate + CO2 + NADPH + H+ (R00267, EC 1.1.1.42). Catalysed by isocitrate dehydrogenase: GBB76_05680, GBB76_18120.

## Reaction sequence 3
1) L-Glutamate => N-Acetyl-L-glutamate. Acetyl-CoA + L-Glutamate <=> CoA + N-Acetyl-L-glutamate (R00259, EC 2.3.1.1). Catalysed by glutamate N-acetyltransferase / amino-acid N-acetyltransferase: argJ (GBB76_08470).
2) N-Acetyl-L-glutamate => N-Acetyl-L-glutamate 5-phosphate. ATP + N-Acetyl-L-glutamate <=> ADP + N-Acetyl-L-glutamate 5-phosphate (R02649, EC 2.7.2.8). Catalysed by acetylglutamate kinase: argB (GBB76_13880).
3) N-Acetyl-L-glutamate 5-phosphate => N-Acetyl-L-glutamate 5-semialdehyde. N-Acetyl-L-glutamate 5-semialdehyde + Orthophosphate + NADP+ <=> N-Acetyl-L-glutamate 5-phosphate + NADPH + H+ (R03443, EC 1.2.1.38). Catalysed by N-acetyl-gamma-glutamyl-phosphate reductase: GBB76_02360.
4) N-Acetyl-L-glutamate 5-semialdehyde => N-Acetylornithine. N-Acetylornithine + 2-Oxoglutarate <=> N-Acetyl-L-glutamate 5-semialdehyde + L-Glutamate (R02283, EC 2.6.1.11). Catalysed by acetylornithine/N-succinyldiaminopimelate aminotransferase: GBB76_15155.
5) N-Acetylornithine => L-Ornithine. N-Acetylornithine + H2O <=> Acetate + L-Ornithine (R00669, EC 3.5.1.16). Catalysed by acetylornithine deacetylase: argE (GBB76_15140). Alternatively: N-Acetylornithine + L-Glutamate <=> L-Ornithine + N-Acetyl-L-glutamate (R02282, EC 2.3.1.35). Catalysed by glutamate N-acetyltransferase / amino-acid N-acetyltransferase: argJ.

## Reaction sequence 4
1) 3-Methyl-2-oxobutanoic acid + Acetyl-CoA => alpha-Isopropylmalate. alpha-Isopropylmalate + CoA <=> Acetyl-CoA + 3-Methyl-2-oxobutanoic acid + H2O (R01213, EC 2.3.3.13). Catalysed by 2-isopropylmalate synthase: GBB76_06295.
2) alpha-Isopropylmalate => (2R,3S)-3-Isopropylmalate. alpha-Isopropylmalate <=> 2-Isopropylmaleate + H2O (R03968, EC 4.2.1.33). Catalysed by 3-isopropylmalate/(R)-2-methylmalate dehydratase large subunit: leuC (GBB76_08350); 3-isopropylmalate/(R)-2-methylmalate dehydratase small subunit: leuD (GBB76_08330). Then: (2R,3S)-3-Isopropylmalate <=> 2-Isopropylmaleate + H2O (R04001, EC 4.2.1.33). Catalysed by 3-isopropylmalate/(R)-2-methylmalate dehydratase large subunit: leuC; 3-isopropylmalate/(R)-2-methylmalate dehydratase small subunit: leuD.
3) (2R,3S)-3-Isopropylmalate => 4-Methyl-2-oxopentanoate. (2R,3S)-3-Isopropylmalate + NAD+ <=> (2S)-2-Isopropyl-3-oxosuccinate + NADH + H+ (R04426, EC 1.1.1.85). Catalysed by 3-isopropylmalate dehydrogenase: GBB76_01000, leuB (GBB76_08300). Then: 4-Methyl-2-oxopentanoate + CO2 <=> (2S)-2-Isopropyl-3-oxosuccinate (R01652). Non-enzymatic.

## Reaction sequence 5 (genes listed for only part of it)
1) Pyruvate => (R)-2-Methylmalate. Reaction R07399. No gene is listed for this step.
2) (R)-2-Methylmalate => 2-Methylmaleate. (R)-2-Methylmalate <=> 2-Methylmaleate + H2O (R03896, EC 4.2.1.35). Catalysed by 3-isopropylmalate/(R)-2-methylmalate dehydratase large subunit: leuC; 3-isopropylmalate/(R)-2-methylmalate dehydratase small subunit: leuD.
3) 2-Methylmaleate => D-erythro-3-Methylmalate. 2-Methylmaleate + H2O <=> D-erythro-3-Methylmalate (R03898, EC 4.2.1.35). Catalysed by 3-isopropylmalate/(R)-2-methylmalate dehydratase large subunit: leuC; 3-isopropylmalate/(R)-2-methylmalate dehydratase small subunit: leuD.
4) D-erythro-3-Methylmalate => 2-Oxobutanoate. 2-Oxobutanoate + CO2 + NADH + H+ <=> D-erythro-3-Methylmalate + NAD+ (R00994, EC 1.1.1.85). Catalysed by 3-isopropylmalate dehydrogenase: GBB76_01000, leuB.

## Further reactions
- L-Aspartate => 4-Phospho-L-aspartate. ATP + L-Aspartate <=> ADP + 4-Phospho-L-aspartate (R00480, EC 2.7.2.4). Catalysed by aspartate kinase: GBB76_08190.
- 4-Phospho-L-aspartate => L-Aspartate 4-semialdehyde. L-Aspartate 4-semialdehyde + Orthophosphate + NADP+ <=> 4-Phospho-L-aspartate + NADPH + H+ (R02291, EC 1.2.1.11). Catalysed by aspartate-semialdehyde dehydrogenase: GBB76_08660.
- Links 2-Oxoglutarate + L-Phenylalanine and L-Glutamate + Phenylpyruvate. L-Phenylalanine + 2-Oxoglutarate <=> Phenylpyruvate + L-Glutamate (R00694, EC 2.6.1.1). Catalysed by aspartate aminotransferase: GBB76_06690, GBB76_08795.
- Links 2-Oxoglutarate + L-Tyrosine and L-Glutamate + 3-(4-Hydroxyphenyl)pyruvate. L-Tyrosine + 2-Oxoglutarate <=> 3-(4-Hydroxyphenyl)pyruvate + L-Glutamate (R00734, EC 2.6.1.1). Catalysed by aspartate aminotransferase: GBB76_06690, GBB76_08795.
- 2-Oxoglutarate => Succinyl-CoA. 2-Oxoglutarate + CoA + NAD+ <=> Succinyl-CoA + CO2 + NADH + H+ (R08549, EC 1.2.1.105). Catalysed by 2-oxoglutarate dehydrogenase E1 component: GBB76_10580; dihydrolipoyl dehydrogenase: lpdA (GBB76_04580), GBB76_10595; 2-oxoglutarate dehydrogenase E2 component (dihydrolipoamide succinyltransferase): odhB (GBB76_10585).
- 2-Oxoadipate => Glutaryl-CoA. 2-Oxoadipate + CoA + NAD+ <=> Glutaryl-CoA + CO2 + NADH + H+ (R01933, EC 1.2.1.-). Catalysed by dihydrolipoyl dehydrogenase: lpdA, GBB76_10595; 2-oxoglutarate dehydrogenase E2 component (dihydrolipoamide succinyltransferase): odhB.
- Pyruvate => Acetyl-CoA. Pyruvate + CoA + NAD+ <=> Acetyl-CoA + CO2 + NADH + H+ (R00209, EC 1.2.1.104). Catalysed by pyruvate dehydrogenase E1 component subunit alpha: pdhA (GBB76_04600); pyruvate dehydrogenase E1 component subunit beta: GBB76_04590; pyruvate dehydrogenase E1 component: GBB76_09905; dihydrolipoyl dehydrogenase: lpdA, GBB76_10595; pyruvate dehydrogenase E2 component (dihydrolipoyllysine-residue acetyltransferase): GBB76_04585.
- 3-Methyl-2-oxobutanoic acid => 2-Methylpropanoyl-CoA. 3-Methyl-2-oxobutanoic acid + CoA + NAD+ <=> 2-Methylpropanoyl-CoA + CO2 + NADH + H+ (R01210, EC 1.2.1.25). Catalysed by dihydrolipoyl dehydrogenase: lpdA, GBB76_10595.
- 2-Oxobutanoate <=> (S)-2-Aminobutanoate. (S)-2-Aminobutanoate + 2-Oxoglutarate <=> 2-Oxobutanoate + L-Glutamate (R10991, EC 2.6.1.42). Catalysed by branched-chain amino acid aminotransferase: GBB76_00315, GBB76_06290, GBB76_07020.
- (S)-3-Methyl-2-oxopentanoic acid => (S)-2-Methylbutanoyl-CoA. (S)-3-Methyl-2-oxopentanoic acid + CoA + NAD+ <=> (S)-2-Methylbutanoyl-CoA + CO2 + NADH + H+ (R03171, EC 1.2.1.25). Catalysed by dihydrolipoyl dehydrogenase: lpdA, GBB76_10595.
- Oxaloacetate <=> L-Aspartate. L-Aspartate + 2-Oxoglutarate <=> Oxaloacetate + L-Glutamate (R00355, EC 2.6.1.1). Catalysed by aspartate aminotransferase: GBB76_06690, GBB76_08795.
- alpha-Isopropylmalate => (2R,3S)-3-Isopropylmalate. (2R,3S)-3-Isopropylmalate <=> alpha-Isopropylmalate (R10170, EC 4.2.1.33). Catalysed by 3-isopropylmalate/(R)-2-methylmalate dehydratase large subunit: leuC; 3-isopropylmalate/(R)-2-methylmalate dehydratase small subunit: leuD.
- (2R,3S)-3-Isopropylmalate => 4-Methyl-2-oxopentanoate. (2R,3S)-3-Isopropylmalate + NAD+ <=> 4-Methyl-2-oxopentanoate + CO2 + NADH + H+ (R10052, EC 1.1.1.85). Catalysed by 3-isopropylmalate dehydrogenase: GBB76_01000, leuB.
- 4-Methyl-2-oxopentanoate <=> L-Leucine. L-Leucine + 2-Oxoglutarate <=> 4-Methyl-2-oxopentanoate + L-Glutamate (R01090, EC 2.6.1.42). Catalysed by branched-chain amino acid aminotransferase: GBB76_00315, GBB76_06290, GBB76_07020.
- 4-Methyl-2-oxopentanoate => 3-Methylbutanoyl-CoA. 4-Methyl-2-oxopentanoate + CoA + NAD+ <=> 3-Methylbutanoyl-CoA + CO2 + NADH + H+ (R01651, EC 1.2.1.25). Catalysed by dihydrolipoyl dehydrogenase: lpdA, GBB76_10595.
- L-Alanine <=> Pyruvate. L-Alanine + Glyoxylate <=> Pyruvate + Glycine (R00369, EC 2.6.1.44). Catalysed by alanine-glyoxylate transaminase / serine-glyoxylate transaminase / serine-pyruvate transaminase: GBB76_07360.
- 2-(2'-Methylthio)ethylmalic acid <=> 3-(2'-Methylthio)ethylmalic acid (R08620, EC 4.2.1.170). Catalysed by 3-isopropylmalate/(R)-2-methylmalate dehydratase large subunit: leuC.
- Links 2-Oxo-5-methylthiopentanoic acid and Homomethionine. 2-Oxo-5-methylthiopentanoic acid + L-Amino acid <=> Homomethionine + 2-Oxo acid (R08622, EC 2.6.1.-). Catalysed by branched-chain amino acid aminotransferase: GBB76_00315, GBB76_06290, GBB76_07020.
- 2-(3'-Methylthio)propylmalic acid <=> 3-(3'-Methylthio)propylmalic acid (R08624, EC 4.2.1.170). Catalysed by 3-isopropylmalate/(R)-2-methylmalate dehydratase large subunit: leuC.
- Links 2-Oxo-6-methylthiohexanoic acid and Dihomomethionine. 2-Oxo-6-methylthiohexanoic acid + L-Amino acid <=> Dihomomethionine + 2-Oxo acid (R08626, EC 2.6.1.-). Catalysed by branched-chain amino acid aminotransferase: GBB76_00315, GBB76_06290, GBB76_07020.
- 2-(4'-Methylthio)butylmalic acid <=> 3-(4'-Methylthio)butylmalic acid (R08628, EC 4.2.1.170). Catalysed by 3-isopropylmalate/(R)-2-methylmalate dehydratase large subunit: leuC.
- 2-(5'-Methylthio)pentylmalic acid <=> 3-(5'-Methylthio)pentylmalic acid (R08634, EC 4.2.1.170). Catalysed by 3-isopropylmalate/(R)-2-methylmalate dehydratase large subunit: leuC.
- 2-(6'-Methylthio)hexylmalic acid <=> 3-(6'-Methylthio)hexylmalic acid (R08641, EC 4.2.1.170). Catalysed by 3-isopropylmalate/(R)-2-methylmalate dehydratase large subunit: leuC.
- 2-(7'-Methylthio)heptylmalic acid <=> 3-(7'-Methylthio)heptylmalic acid (R08645, EC 4.2.1.170). Catalysed by 3-isopropylmalate/(R)-2-methylmalate dehydratase large subunit: leuC.

The pathway described above: 2-Oxocarboxylic acid metabolism - Ancylobacter sp. TS-1
KEGG pathway anc01210
Class: Pathway map

2-Oxocarboxylic acids, also called 2-oxo acids and alpha-keto acids, are the most elementary set of metabolites that includes pyruvate (2-oxopropanoate), 2-oxobutanoate, oxaloacetate (2-oxosuccinate) and 2-oxoglutarate. This diagram illustrates the architecture of chain extension and modification reaction modules for 2-oxocarboxylic acids. The chain extension module RM001 is a tricarboxylic pathway where acetyl-CoA derived carbon is used to extend the chain length by one. The chain modification modules RM002 (including RM032) and RM033, together with a reductive amination step (RC00006 or RC00036), generate basic and branched-chain amino acids, respectively. The modification module RM030 is used in the biosynthesis of glucosinolates, a class of plant secondary metabolites, for conversion to oxime followed by addition of thio-glucose moiety. Furthermore, the chain extension from 2-oxoadipate to 2-oxosuberate is followed by coenzyme B biosynthesis in methonogenic archaea.

## Modules complete in this genome
- Valine/isoleucine biosynthesis, pyruvate => valine / 2-oxobutanoate => isoleucine (M00019)
- Ornithine biosynthesis, glutamate => ornithine (M00028)
- Citrate cycle, first carbon oxidation, oxaloacetate => 2-oxoglutarate (M00010)
- Citrate cycle, second carbon oxidation, 2-oxoglutarate => oxaloacetate (M00011)
- Leucine biosynthesis, 2-oxoisovalerate => 2-oxoisocaproate (M00432)
- Pyruvate oxidation, pyruvate => acetyl-CoA (M00307)

## Related pathways
- Citrate cycle (TCA cycle); Arginine biosynthesis; Alanine, aspartate and glutamate metabolism; Glycine, serine and threonine metabolism; Cysteine and methionine metabolism; Valine, leucine and isoleucine biosynthesis; Lysine biosynthesis; Lysine degradation; Pyruvate metabolism; Propanoate metabolism; Methane metabolism
